Ascorbate and aldarate metabolism in Salmonella enterica subsp enterica serovar Muenchen str 08 1125
Subsystem of AGORA2 Salmonella enterica subsp enterica serovar Muenchen str 08 1125, a genome-scale metabolic model of Salmonella enterica subsp enterica serovar Muenchen str 08 1125, version 2.01. It holds 9 reactions and 15 genes.

1. 2-Dehydro-3-deoxy-L-arabinonate hydro-lyase (2DDPENTHL), EC 4.2.1.43
   2-Dehydro-3-deoxy-L-pentonate -> 2,5-Dioxopentanoate + H2O  (cytosol)
   Genes: L098_RS21725 or WP_000048160.1

2. L-ascorbate 6-phosphate lactonase (ASCBPL), EC 3.1.1.-
   L-ascorbate-6-phosphate + H2O -> 3-keto-L-gulonate-6-phosphate + H+  (cytosol)
   Genes: L098_RS04000

3. galactarate dehydratase (GALCTD), EC 4.2.1.42
   D-Galactarate -> 5-Dehydro-4-deoxy-D-glucarate + H2O  (cytosol)
   Genes: (L098_RS24195 or WP_000739136.1) or (WP_000822147.1 or L098_RS21665 or L098_RS05085 or WP_000697840.1)

4. 5-Dehydro-4-deoxy-D-glucarate hydro-lyase (decarboxylating), irreversible (D4DGCDi)
   5-Dehydro-4-deoxy-D-glucarate + H+ -> 2,5-Dioxopentanoate + CO2 + H2O  (cytosol)
   Genes: WP_000565902.1

5. 5-dehydro-4-deoxyglucarate aldolase (GLCRAL), EC 4.1.2.20
   5-Dehydro-4-deoxy-D-glucarate -> 2-Hydroxy-3-oxopropanoate + Pyruvate  (cytosol)
   Genes: L098_RS24200

6. 2-dehydro-3-deoxyglucarate aldolase (EC 4.1.2.20) (2DH3DGLCA)
   2-Hydroxy-3-oxopropanoate + Pyruvate <-> 2-Dehydro-3-deoxy-D-glucarate  (cytosol)
   Genes: L098_RS24200

7. glucarate dehydratase (GLCRD), EC 4.2.1.40
   D-glucarate(2-) -> 5-Dehydro-4-deoxy-D-glucarate + H2O  (cytosol)
   Genes: (WP_000107113.1 or L098_RS11640) or WP_000282953.1

8. D-glucarate hydro-lyase (GLCRHL), EC 4.2.1.40
   D-glucarate(2-) -> 2-Dehydro-3-deoxy-D-glucarate + H2O  (cytosol)
   Genes: (L098_RS11640 or WP_000107113.1) or WP_000282953.1

9. L-Gulono-1,4-lactone lactonohydrolase (LGCN14LACH)
   L-gulono-1,4-lactone + H2O <-> L-gulonate + H+  (cytosol)
   Genes: WP_000560523.1

Genes: L098_RS21725, WP_000048160.1, L098_RS24200, L098_RS04000, WP_000565902.1, L098_RS24195, WP_000739136.1, WP_000822147.1, L098_RS21665, L098_RS05085, WP_000697840.1, WP_000107113.1, L098_RS11640, WP_000282953.1, WP_000560523.1